One subsystem of Path2Models BMID000000142440, a genome-scale metabolic model of Helicobacter pylori Aklavik86: 6 reactions and 6 genes.
The model assigns no subsystems; reactions are grouped by the KEGG pathway of their KEGG reaction, so a group may be only a fragment of its pathway. Arrows are two-way because the pipeline did not curate directions.

1. UDP-N-acetylmuramoyl-L-alanine:D-glutamate ligase(ADP-forming), EC 6.3.2.9
   H(+) + ADP + phosphate + UDP-N-acetylmuramoyl-L-alanyl-D-glutamate(4-) <-> UDP-N-acetylmuramoyl-L-alaninate(3-) + ATP + D-glutamate  (intracellular)
   Genes: HPAKL86_04100

2. glutamate racemase, EC 5.1.1.3
   L-glutamate <-> D-glutamate  (intracellular)
   Genes: HPAKL86_03925

3. UDP-N-acetylmuramate:L-alanine ligase (ADP-forming), EC 6.3.2.8
   H(+) + UDP-N-acetylmuramoyl-L-alaninate(3-) + ADP + phosphate <-> ATP + L-alanine zwitterion + UDP-N-acetyl-alpha-D-muramate  (intracellular)
   Genes: HPAKL86_04525

4. L-Glutamine amidohydrolase, EC 1.4.1.13, 1.4.7.1, 3.5.1.2, 3.5.1.38, 4.3.3.6, 6.3.5.4, 6.3.5.5
   H2O + L-glutamine zwitterion <-> NH4(+) + L-glutamate  (intracellular)
   Genes: HPAKL86_03885

5. L-Glutamate:NADP+ oxidoreductase (deaminating), EC 1.4.1.13, 1.4.1.2, 1.4.1.3, 1.4.1.4
   H2O + NADP(+) + L-glutamate <-> H(+) + NH4(+) + 2-oxoglutarate + NADPH  (intracellular)
   Genes: HPAKL86_05550 or HPAKL86_04320

6. L-glutamate:NAD+ oxidoreductase (deaminating), EC 1.4.1.2, 1.4.1.3, 1.4.1.4
   H2O + NAD(+) + L-glutamate <-> H(+) + NADH(2-) + NH4(+) + 2-oxoglutarate  (intracellular)
   Genes: HPAKL86_05550 or HPAKL86_04320

Genes: HPAKL86_05550, HPAKL86_04320, HPAKL86_04525, HPAKL86_04100, HPAKL86_03925, HPAKL86_03885

Subsystem: D-Glutamine and D-glutamate metabolism